Cysteine Metabolism in an organism or community that the file does not name
Subsystem of SRR9275470.asm1 (Gibbons-Lab/2021_microbiome_course_data), a genome-scale metabolic model of an organism or community that the file does not name. It holds 13 reactions and 12 genes.
The model file names no subsystems; reactions are grouped by the subsystem or pathway that their identifiers have in BiGG, VMH, KEGG or MetaCyc, so a group may be only a fragment of its pathway.

1. 3-sulfino-alanine transaminase (irreversible), EC 2.6.1.1
   3-Sulfino-L-alanine + 2-Oxoglutarate + H+ <-> 3-Sulfinopyruvate + L-Glutamate  (cytosol)
   Genes: k141_70_5

2. Alanyl aminopeptidase (cys-gly), EC 3.4.11.1, 3.4.11.2, 3.4.11.23, 3.4.13.-, 3.4.13.18
   Cys Gly + H2O -> L-Cysteine + Glycine  (cytosol)
   Genes: k141_67_64 or k141_67_99 or k141_99_20

3. Cysteine Desulfhydrase, EC 4.4.1.1, 4.4.1.28, 4.4.1.8
   L-Cysteine + H2O -> Hydrogen sulfide + Ammonium + Pyruvate  (cytosol)
   Genes: k141_124_45 or k141_42_178 or k141_70_23 or k141_86_3

4. Cysteine synthase, EC 2.5.1.47, 2.5.1.65
   O-Acetyl-L-serine + Hydrogen sulfide -> Acetate + L-Cysteine + H+  (cytosol)
   Genes: k141_108_32 or k141_42_179

5. Cysteine desulfurase
   L-Cysteine <-> L-Alanine + Sulfur  (cytosol)
   Genes: k141_67_64

6. Cysteine transaminase, EC 2.6.1.1, 2.6.1.3
   2-Oxoglutarate + L-Cysteine -> L-Glutamate + Mercaptopyruvate  (cytosol)
   Genes: k141_70_5 or k141_86_41

7. Cysteine synthase, EC 2.5.1.47, 2.5.1.65
   O-Acetyl-L-serine + Hydrogen sulfide -> Acetate + L-Cysteine + H+  (cytosol)
   Genes: k141_42_179

8. ASPA2
   3-Sulfino-L-alanine + 2-Oxoglutarate + H+ -> 3-Sulfinopyruvate + L-Glutamate  (cytosol)
   Genes: k141_70_5

9. Phosphoadenylyl-sulfate reductase (thioredoxin), EC 1.8.4.8
   3'-Phosphoadenylyl sulfate + Reduced thioredoxin -> 2 H+ + Adenosine 3',5'-bisphosphate + Sulfite + Oxidized thioredoxin  (cytosol)
   Genes: k141_99_57

10. Serine O-acetyltransferase, EC 2.3.1.30
   Acetyl-CoA + L-Serine <-> O-Acetyl-L-serine + CoA  (cytosol)

11. Cysteine synthase  Thiosulfate, EC 2.5.1.47, 2.5.1.49, 4.2.99.8
   O-Acetyl-L-serine + Reduced thioredoxin + Thiosulfate -> Acetate + L-Cysteine + H+ + Sulfite + Oxidized thioredoxin  (cytosol)
   Genes: k141_108_32 or k141_42_179

12. O-acetyl-L-serine sulfhydrylase, EC 2.5.1.47
   O-Acetyl-L-serine + Thiosulfate -> Acetate + S-Sulfo-L-cysteine  (cytosol)
   Genes: k141_42_178 or k141_42_179

13. S-sulfo-L-cysteine sulfite lyase
   2 Reduced glutathione + S-Sulfo-L-cysteine -> L-Cysteine + Oxidized glutathione + H+ + Sulfite  (cytosol)